output_orthofinder_from_HS (PaulineGHG/aucomana): queuosine biosynthesis
Organism: an organism or community that the file does not name
3 reactions and 3 genes.

1. 7-cyano-7-deazaguanine reductase (RXN0-4022)
   preQ0 + 2 NADPH + 3 H+ → preQ1 + 2 NADP+  (cytosol)
   Genes: LF82_1806

2. queuine tRNA-ribosyltransferase (RXN0-1321)
   a guanine34 in tRNA + preQ1 → a 7-aminomethyl-7-deazaguanosine34 in tRNA + guanine  (cytosol)
   Genes: LF82_2245

3. S-adenosylmethionine:tRNA ribosyltransferase-isomerase (RXN0-1342)
   S-adenosyl-L-methionine + a 7-aminomethyl-7-deazaguanosine34 in tRNA → an epoxyqueuosine34 in tRNA + adenine + L-methionine + H+  (cytosol)
   Genes: LF82_1804